One subsystem of AGORA2 Staphylococcus aureus M0455, a genome-scale metabolic model of Staphylococcus aureus M0455, version 2.01: 67 reactions and 30 genes.

- 2,3-cyclic UMP(1-) + H2O => 3-UMP(2-) + H+ in the cytosol. 2,3-Cyclic UMP 3-nucleotidohydrolase (EC 3.1.4.16), encoded by B964_RS14940 or B964_RS06140.
- 2,3-Cyclic CMP + H2O => 3-cmp + H+ in the cytosol. 2,3-Cyclic CMP 3-nucleotidohydrolase (EC 3.1.4.16), encoded by B964_RS06140 or B964_RS14940.
- 2,3-Cyclic AMP + H2O => 3-AMP(2-) + H+ in the cytosol. 2,3-Cyclic AMP 3-nucleotidohydrolase (EC 3.1.4.16), encoded by B964_RS06140 or B964_RS14940.
- 2,3-Cyclic GMP + H2O => 3-GMP + H+ in the cytosol. 2,3-Cyclic GMP 3-nucleotidohydrolase (EC 3.1.4.16), encoded by B964_RS14940 or B964_RS06140.
- AMP + ATP <=> 2 ADP in the cytosol. Adenylate Kinase (EC 2.7.4.3), encoded by 1224931.3.1634_17.peg.
- AMP + triphosphate(5-) <=> ADP + Diphosphate in the cytosol. adenylate kinase (Inorganic triphosphate) (EC 2.7.4.3), encoded by B964_RS12145.
- AMP + GTP <=> ADP + GDP in the cytosol. Adentylate Kinase (GTP) (EC 2.7.4.10, 2.7.4.4), encoded by 1224931.3.1634_17.peg.
- ATP => 3,5-cyclic AMP(1-) + Diphosphate in the cytosol. Adenylate Cyclase (EC 4.6.1.1), encoded by B964_RS06040 or B964_RS06040.
- ADPribose + H2O => AMP + 2 H+ + alpha-D-Ribose 5-phosphate in the cytosol. ADPribose Diphosphatase (EC 3.6.1.13), encoded by B964_RS08780.
- H2O + adenosine 3,5-bismonophosphate(4-) => AMP + phosphate in the cytosol. 3, 5-Bisphosphate Nucleotidase (EC 3.1.3.7, 3.1.3.97), no gene assigned.
- ATP + Cytidine => ADP + CMP + H+ in the cytosol. ATPcytidine 5-Phosphotransferase (EC 2.7.1.213, 2.7.1.48), encoded by B964_RS09405.
- Cytidine + GTP => CMP + GDP + H+ in the cytosol. cytidine kinase (GTP) (EC 2.7.1.213, 2.7.1.48), encoded by B964_RS09405.
- ATP + CMP <=> ADP + CDP in the cytosol. Cytidylate Kinase (CMP) (EC 2.7.4.14, 2.7.4.25), encoded by B964_RS08670.
- AMP + CTP <=> ADP + CDP in the cytosol. adenylate kinase (CTP), encoded by 1224931.3.1634_17.peg.
- ATP + CDP <=> ADP + CTP in the cytosol. Nucleoside-Diphosphate Kinase (ATP:CDP) (EC 2.7.4.6), encoded by B964_RS08630.
- CTP + Reduced thioredoxin => dCTP + H2O + Oxidized thioredoxin in the cytosol. ribonucleoside-triphosphate reductase (CTP) (EC 1.17.4.2), encoded by B964_RS14030.
- AMP + dCTP <=> ADP + dCDP in the cytosol. adenylate kinase (dCTP), encoded by 1224931.3.1634_17.peg.
- ATP + dCMP <=> ADP + dCDP in the cytosol. Cytidylate Kinase (dCMP) (EC 2.7.4.13, 2.7.4.14, 2.7.4.25), encoded by B964_RS08670.
- ATP + dCDP <=> ADP + dCTP in the cytosol. Nucleoside-Diphosphate Kinase (ATP:dCDP) (EC 2.7.4.6), encoded by B964_RS08630.
- CDP + Reduced thioredoxin => dCDP + H2O + Oxidized thioredoxin in the cytosol. Ribonucleoside-Diphosphate Reductase (CDP) (EC 1.17.4.1), encoded by B964_RS05170 and B964_RS05175 and B964_RS05165.
- ATP + Deoxyuridine => ADP + dUMP + H+ in the cytosol. Deoxyuridine Kinase (ATP:Deoxyuridine) (EC 2.7.1.145, 2.7.1.21), encoded by B964_RS11620.
- dUMP + 5,10-Methylenetetrahydrofolate => 7,8-Dihydrofolate + dTMP in the cytosol. Thymidylate Synthase (EC 2.1.1.45), encoded by 1224931.3.915_20.peg.
- ATP + dTMP => ADP + dTDP in the cytosol. DTMP Kinase (EC 2.7.4.12, 2.7.4.13, 2.7.4.9), encoded by B964_RS03875.
- AMP + dTTP <=> ADP + dTDP in the cytosol. adenylate kinase (dTTP), encoded by 1224931.3.1634_17.peg.
- ATP + dTDP <=> ADP + dTTP in the cytosol. Nucleoside-Diphosphate Kinase (ATP:dTDP) (EC 2.7.4.6), encoded by B964_RS08630.
- Deoxyuridine + phosphate <=> 2-Deoxy-D-ribose 1-phosphate + uracil in the cytosol. Deoxyuridine Phosphorylase (EC 2.4.2.1, 2.4.2.2, 2.4.2.3, 2.4.2.4), encoded by (B964_RS14895 or B964_RS11715) or B964_RS11705.
- H2O + Inosine => Hypoxanthine + D-ribose in the cytosol. Inosine hydrolase (EC 3.2.2.8), encoded by B964_RS15420.
- ATP + GDP <=> ADP + GTP in the cytosol. Nucleoside-Diphosphate Kinase (ATP:GDP) (EC 2.7.4.6), encoded by B964_RS08630.
- ATP + UDP <=> ADP + UTP in the cytosol. Nucleoside-Diphosphate Kinase (ATP:UDP) (EC 2.7.4.6), encoded by 1224931.3.955_16.peg.
- ATP + Ammonium + UTP => ADP + CTP + 2 H+ + phosphate in the cytosol. CTP Synthase (NH3) (EC 6.3.4.2), encoded by B964_RS11660.
- Cytidine + UTP => CMP + H+ + UDP in the cytosol. UTPcytidine 5-phosphotransferase (EC 2.7.1.48), encoded by B964_RS09405.
- Reduced thioredoxin + UTP => dUTP + H2O + Oxidized thioredoxin in the cytosol. ribonucleoside-triphosphate reductase (UTP) (EC 1.17.4.2), encoded by B964_RS14030.
- AMP + dUTP <=> ADP + dUDP in the cytosol. adenylate kinase (dUTP), encoded by 1224931.3.1634_17.peg.
- ATP + dUDP <=> ADP + dUTP in the cytosol. Nucleoside-Diphosphate Kinase (ATP:dUDP) (EC 2.7.4.6), encoded by B964_RS08630.
- AMP + UTP <=> ADP + UDP in the cytosol. Uridine triphosphate:AMP phosphotransferase (EC 2.7.4.10), encoded by 1224931.3.1634_17.peg.
- AMP + H2O => Adenosine + phosphate in the cytosol. 5-Nucleotidase (AMP) (EC 3.1.3.5), encoded by B964_RS14635.
- Adenosine + phosphate <=> Adenine + alpha-D-Ribose 1-phosphate in the cytosol. Purine-Nucleoside Phosphorylase (Adenosine) (EC 2.4.2.1), encoded by B964_RS14895 or B964_RS11715.
- phosphate + xanthosine <=> alpha-D-Ribose 1-phosphate + Xanthine in the cytosol. Purine-Nucleoside Phosphorylase (Xanthosine) (EC 2.4.2.-, 2.4.2.1), encoded by B964_RS11715 or B964_RS14895.
- ADP + Reduced thioredoxin => dADP + H2O + Oxidized thioredoxin in the cytosol. Ribonucleoside-Diphosphate Reductase (ADP) (EC 1.17.4.1), encoded by B964_RS05165 and B964_RS05175 and B964_RS05170.
- AMP + dATP <=> ADP + dADP in the cytosol. adenylate kinase (dATP), encoded by 1224931.3.1634_17.peg.
- dATP + GMP <=> dADP + GDP in the cytosol. guanylate kinase (GMPdATP) (EC 2.7.4.8), encoded by B964_RS07360.
- ATP + dADP <=> ADP + dATP in the cytosol. Nucleoside-Diphosphate Kinase (ATP:dADP) (EC 2.7.4.6), encoded by B964_RS08630.
- ATP + dAMP(2-) <=> ADP + dADP in the cytosol. ATP:AMP Phosphotransferase Ec:2.7.4.11, encoded by B964_RS12145.
- GDP + Reduced thioredoxin => dGDP + H2O + Oxidized thioredoxin in the cytosol. Ribonucleoside-Diphosphate Reductase (GDP) (EC 1.17.4.1), encoded by B964_RS05165 and B964_RS05175 and B964_RS05170.
- AMP + dGTP <=> ADP + dGDP in the cytosol. adenylate kinase (dGTP), encoded by 1224931.3.1634_17.peg.
- ATP + dGMP <=> ADP + dGDP in the cytosol. Deoxyguanylate Kinase (dGMP:ATP) (EC 2.7.4.12, 2.7.4.13, 2.7.4.8), encoded by B964_RS07360.
- ATP + dGDP <=> ADP + dGTP in the cytosol. Nucleoside-Diphosphate Kinase (ATP:dGDP) (EC 2.7.4.6), encoded by B964_RS08630.
- Reduced thioredoxin + UDP => dUDP + H2O + Oxidized thioredoxin in the cytosol. Ribonucleoside-Diphosphate Reductase (UDP) (EC 1.17.4.1), encoded by B964_RS05175 and B964_RS05165 and B964_RS05170.
- ATP + Reduced thioredoxin => dATP + H2O + Oxidized thioredoxin in the cytosol. ribonucleoside-triphosphate reductase (ATP) (EC 1.17.4.2), encoded by B964_RS14030.
- GTP + Reduced thioredoxin => dGTP + H2O + Oxidized thioredoxin in the cytosol. ribonucleoside-triphosphate reductase (GTP) (EC 1.17.4.2), encoded by B964_RS14030.
- ATP + Thymidine => ADP + dTMP + H+ in the cytosol. Thymidine Kinase (ATP:Thymidine) (EC 2.7.1.145, 2.7.1.21), encoded by B964_RS11620.
- ATP + UMP => ADP + UDP in the cytosol. uridylate kinase (UMP) (EC 2.7.4.22), no gene assigned.
- L-aspartate + GTP + IMP => N6-(1,2-Dicarboxyethyl)-AMP + GDP + 2 H+ + phosphate in the cytosol. Adenylosuccinate Synthase (EC 6.3.4.4), encoded by 1224931.3.2125.peg.
- Cytidine + ITP(3-) => CMP + H+ + IDP(3-) in the cytosol. ITPcytidine 5-phosphotransferase (EC 2.7.4.14), encoded by B964_RS08670.
- ATP + IDP(3-) <=> ADP + ITP(3-) in the cytosol. Nucleoside-Diphosphate Kinase (ATP:IDP) (EC 2.7.4.6), encoded by B964_RS08630.
- ATP + 2-deoxyadenosine => ADP + dAMP(2-) + H+ in the cytosol. Deoxyadenosine Kinase (EC 2.7.1.145, 2.7.1.74, 2.7.1.76), encoded by (B964_RS04315 or B964_RS04310) and (B964_RS04310 or B964_RS04315).
- dAMP(2-) + H2O => 2-deoxyadenosine + phosphate in the cytosol. 5-Nucleotidase (dAMP) (EC 3.1.3.5, 3.1.3.89), encoded by B964_RS14635.
- ATP + GMP <=> ADP + GDP in the cytosol. Guanylate Kinase (GMP:ATP) (EC 2.7.4.8), encoded by B964_RS07360.
- GMP + 2 H+ + NADPH => IMP + NADP+ + Ammonium in the cytosol. GMP Reductase (EC 1.7.1.7), encoded by 1224931.3.828.peg.
- H2O + IMP + NAD+ => H+ + NADH + Xanthosine 5-phosphate in the cytosol. IMP Dehydrogenase (EC 1.1.1.205), encoded by 1224931.3.2433_21.peg.
- ATP + L-glutamine + H2O + Xanthosine 5-phosphate => AMP + L-glutamate + GMP + 2 H+ + Diphosphate in the cytosol. GMP Synthase (EC 6.3.5.2), encoded by 1224931.3.2432_17.peg.
- GMP + H2O => Guanosine + phosphate in the cytosol. 5-Nucleotidase (GMP) (EC 3.1.3.5), encoded by B964_RS14635.
- Guanosine + H2O => Guanine + D-ribose in the cytosol. Guanosine ribohydrolase (EC 3.2.2.1), encoded by B964_RS15420.
- H2O + Xanthosine 5-phosphate => phosphate + xanthosine in the cytosol. 5-Nucleotidase (XMP) (EC 3.1.3.5), encoded by B964_RS14635.
- H2O + xanthosine => D-ribose + Xanthine in the cytosol. Xanthosine hydrolase (EC 3.2.2.8), encoded by B964_RS15420.
- dGMP + H2O => Deoxyguanosine + phosphate in the cytosol. 5-Nucleotidase (dGMP) (EC 3.1.3.5, 3.1.3.89), encoded by B964_RS14635.
- ATP + Deoxyguanosine => ADP + dGMP + H+ in the cytosol. ATP:Deoxyguanosine 5-Phosphotransferase (EC 2.7.1.113), encoded by (B964_RS04315 or B964_RS04310) and (B964_RS04315 or B964_RS04310).

Genes: B964_RS14940, B964_RS06140, 1224931.3.1634_17.peg, B964_RS12145, B964_RS06040, B964_RS08780, 1224931.3.2125.peg, B964_RS11660, B964_RS09405, B964_RS08670, B964_RS04315, B964_RS04310, B964_RS07360, B964_RS03875, B964_RS11620, B964_RS14895, B964_RS11715, B964_RS11705, 1224931.3.828.peg, 1224931.3.2432_17.peg, B964_RS15420, 1224931.3.2433_21.peg, B964_RS08630, 1224931.3.955_16.peg, B964_RS14635, B964_RS05165, B964_RS05175, B964_RS05170, B964_RS14030, 1224931.3.915_20.peg

Subsystem: Nucleotide interconversion